One subsystem of AGORA2 Streptococcus mutans TCI 196, a genome-scale metabolic model of Streptococcus mutans TCI 196, version 2.01: 14 reactions and 19 genes.

1. ATP:Sedoheptulose 1-Phosphotransferase, EC 2.7.1.3
   Sedoheptulose + ATP ⇌ Sedoheptulose 1-phosphate + ADP + H+  (cytosol)
   Genes: K9M_RS0105040
   KEGG R03819

2. Phosphopentomutase, EC 5.4.2.-, 5.4.2.2, 5.4.2.7
   alpha-D-Ribose 1-phosphate ⇌ alpha-D-Ribose 5-phosphate  (cytosol)
   Genes: K9M_RS0105495 or I6L88_RS03340 [WP_002279978.1]
   MetaNetX MNXR103115

3. Phosphoribosylpyrophosphate Synthetase, EC 2.7.6.1
   ATP + alpha-D-Ribose 5-phosphate ⇌ AMP + H+ + 5-Phospho-alpha-D-ribose 1-diphosphate  (cytosol)
   Genes: K9M_RS0100135 or K9M_RS0104685
   MetaNetX MNXR103215

4. Ribose-5-Phosphate Isomerase, EC 5.3.1.6
   alpha-D-Ribose 5-phosphate ⇌ D-ribulose 5-phosphate(2-)  (cytosol)
   Genes: K9M_RS0105500 or rpiA [WP_002267456.1]
   MetaNetX MNXR104084

5. Ribulose 5-Phosphate 3-Epimerase, EC 5.1.3.1
   D-ribulose 5-phosphate(2-) ⇌ D-xylulose 5-phosphate(2-)  (cytosol)
   Genes: (K9M_RS0101490 or WP_002270334.1) or (WP_002263085.1 or K9M_RS0106485)
   KEGG R01529; MetaNetX MNXR104083

6. Transketolase, EC 2.2.1.1
   alpha-D-Ribose 5-phosphate + D-xylulose 5-phosphate(2-) ⇌ Glyceraldehyde 3-phosphate + Sedoheptulose 7-phosphate  (cytosol)
   Genes: WP_019313503.1 or K9M_RS0101180
   MetaNetX MNXR104868

7. 2-Deoxy-D-ribose-5-phosphate acetaldehyde-lyase, EC 4.1.2.4
   2-deoxy-D-ribose 5-phosphate(2-) ⇌ Acetaldehyde + Glyceraldehyde 3-phosphate  (cytosol)
   Genes: K9M_RS0105025
   MetaNetX MNXR50871

8. Transaldolase, EC 2.2.1.2
   Glyceraldehyde 3-phosphate + Sedoheptulose 7-phosphate ⇌ D-Erythrose 4-phosphate + D-Fructose 6-phosphate  (cytosol)
   Genes: K9M_RS0102145 or (WP_025990647.1 or I6L88_RS07820 [WP_002262762.1])
   KEGG R01827; MetaNetX MNXR104715

9. Sedoheptulose 1,7-bisphosphate D-glyceraldehyde-3-phosphate-lyase, EC 4.1.2.13
   Sedoheptulose 1,7-bisphosphate ⇌ Dihydroxyacetone phosphate + D-Erythrose 4-phosphate  (cytosol)
   Genes: K9M_RS0100440
   MetaNetX MNXR2186

10. Transketolase, EC 2.2.1.1
   D-Erythrose 4-phosphate + D-xylulose 5-phosphate(2-) ⇌ D-Fructose 6-phosphate + Glyceraldehyde 3-phosphate  (cytosol)
   Genes: K9M_RS0101180 or WP_019313503.1
   KEGG R01830; MetaNetX MNXR104869

11. ATPSedoheptulose 7-phosphate 1-phosphotransferase, EC 2.7.1.11
   ATP + Sedoheptulose 7-phosphate → ADP + H+ + Sedoheptulose 1,7-bisphosphate  (cytosol)
   Genes: K9M_RS0105315
   MetaNetX MNXR4174

12. Xylitol Dehydrogenase (D-Xyulose-Forming), EC 1.1.1.9
   NAD+ + xylitol ⇌ H+ + NADH + D-xylulose  (cytosol)
   MetaNetX MNXR84426

13. Xylulokinase, EC 2.7.1.17
   ATP + D-xylulose → ADP + H+ + D-xylulose 5-phosphate(2-)  (cytosol)
   KEGG R01639; MetaNetX MNXR105255

14. 2-Deoxy-D-Ribose 1-Phosphate 1, 5-Phosphomutase Ec:5.4.2.7
   2-Deoxy-D-ribose 1-phosphate ⇌ 2-deoxy-D-ribose 5-phosphate(2-)  (cytosol)
   Genes: K9M_RS0105495 or I6L88_RS03340 [WP_002279978.1]
   MetaNetX MNXR4396

Subsystem: Pentose phosphate pathway